One subsystem of AGORA2 Lactobacillus jensenii 1153, a genome-scale metabolic model of Lactobacillus jensenii 1153, version 2.01: 11 reactions and 7 genes.
Reactions are grouped by the subsystem they have in other AGORA2 strains.

- L-aspartate + Fumarate → proton + Iminoaspartate + Succinate in the cytoplasm. L-aspartate oxidase (EC 1.4.3.16), no gene assigned.
- Dihydroxyacetone phosphate + Iminoaspartate → 2 Water + hydrogenphosphate + quinolinate(2-) in the cytoplasm. quinolinate synthase (EC 4.1.99.-), no gene assigned.
- 2 proton + 5-Phospho-alpha-D-ribose 1-diphosphate + quinolinate(2-) → Carbon dioxide + Nicotinate D-ribonucleotide + Diphosphate in the cytoplasm. Nicotinate-Nucleotide Diphosphorylase (Carboxylating) (EC 2.4.2.19), encoded by g.1482.peg.1249.
- ATP + proton + Nicotinate D-ribonucleotide → Deamino-NAD+ + Diphosphate in the cytoplasm. Nicotinate-Nucleotide Adenylyltransferase (EC 2.7.7.1, 2.7.7.18), encoded by 440497.10.peg.1568.
- ATP + Deamino-NAD+ + Ammonium → AMP + proton + Nicotinamide adenine dinucleotide + Diphosphate in the cytoplasm. NAD synthase (nh3) (EC 6.3.1.5, 6.3.5.1), encoded by 440497.10.peg.328.
- 5,6-Dimethylbenzimidazole + Nicotinate D-ribonucleotide → N1-(5-Phospho-alpha-D-ribosyl)-5,6-dimethylbenzimidazole + proton + Nicotinate in the cytoplasm. Nicotinate-nucleotide dimethylbenzimidazole phosphoribosyltransferase (EC 2.4.2.21), no gene assigned.
- proton + Nicotinate + 5-Phospho-alpha-D-ribose 1-diphosphate → Nicotinate D-ribonucleotide + Diphosphate in the cytoplasm. NAPRTase (EC 2.4.2.11), encoded by g.1482.peg.870.
- ATP + Nicotinamide adenine dinucleotide → ADP + proton + Nicotinamide adenine dinucleotide phosphate in the cytoplasm. NAD Kinase (EC 2.7.1.23), encoded by g.1482.peg.503.
- dTTP + Nicotinamide adenine dinucleotide → dTDP + proton + Nicotinamide adenine dinucleotide phosphate in the cytoplasm. NAD kinase (dTTP) (EC 2.7.1.23), encoded by g.1482.peg.503.
- ATP + proton + NMN → Nicotinamide adenine dinucleotide + Diphosphate in the cytoplasm. nicotinamide-nucleotide adenylyltransferase (EC 2.7.7.1, 2.7.7.18), encoded by g.1482.peg.912.
- ADP + proton + NMN → ATP + N-Ribosylnicotinamide in the cytoplasm. NMN phosphatase (EC 3.1.3.2), encoded by g.1482.peg.400.

Subsystem: NAD metabolism